Cardiolipin Biosynthesis CL(16:0/22:5(4Z,7Z,10Z,13Z,16Z)/22:5(7Z,10Z,13Z,16Z,19Z)/16:0) (SMP0027385, PW028262)

Organism: Homo sapiens
Category: Metabolic

Description
Cardiolipin (CL) is an important component of the inner mitochondrial membrane where it constitutes about 20% of the total lipid composition. It is essential for the optimal function of numerous enzymes that are involved in mitochondrial energy metabolism. (Wikipedia) Cardiolipin biosynthesis occurs mainly in the mitochondria, but there also exists an alternative synthesis route for CDP-diacylglycerol that takes place in the endoplasmic reticulum. This second route may supplement this pathway. All membrane-localized enzymes are coloured dark green in the image. First, dihydroxyacetone phosphate (or glycerone phosphate) from glycolysis is used by the cytosolic enzyme glycerol-3-phosphate dehydrogenase [NAD(+)] to synthesize sn-glycerol 3-phosphate. Second, the mitochondrial outer membrane enzyme glycerol-3-phosphate acyltransferase esterifies an acyl-group to the sn-1 position of sn-glycerol 3-phosphate to form 1-acyl-sn-glycerol 3-phosphate (lysophosphatidic acid or LPA). Third, the enzyme 1-acyl-sn-glycerol-3-phosphate acyltransferase converts LPA into phosphatidic acid (PA or 1,2-diacyl-sn-glycerol 3-phosphate) by esterifying an acyl-group to the sn-2 position of the glycerol backbone. PA is then transferred to the inner mitochondrial membrane to continue cardiolipin synthesis. Fourth, magnesium-dependent phosphatidate cytidylyltransferase catalyzes the conversion of PA into CDP-diacylglycerol. Fifth, CDP-diacylglycerol--glycerol-3-phosphate 3-phosphatidyltransferase synthesizes phosphatidylglycerophosphate (PGP). Sixth, phosphatidylglycerophosphatase and protein-tyrosine phosphatase dephosphorylates PGP to form phosphatidylglycerol (PG). Last, cardiolipin synthase catalyzes the synthesis of cardiolipin by transferring a phosphatidyl group from a second CDP-diacylglycerol to PG. It requires a divalent metal cation cofactor.

Proteins
Phosphatidate cytidylyltransferase 2 (CDS2, O95674); Cardiolipin synthase (CRLS1, Q9UJA2); CDP-diacylglycerol--glycerol-3-phosphate 3-phosphatidyltransferase, mitochondrial (PGS1, Q32NB8); Glycerol-3-phosphate acyltransferase 1, mitochondrial (GPAM, Q9HCL2); Glycerol-3-phosphate dehydrogenase [NAD(+)], cytoplasmic (GPD1, P21695); Phosphatidylglycerophosphatase and protein-tyrosine phosphatase 1 (PTPMT1, Q8WUK0); 1-acyl-sn-glycerol-3-phosphate acyltransferase epsilon (AGPAT5, Q9NUQ2)

Metabolites
CDP-DG(16:0/22:5(4Z,7Z,10Z,13Z,16Z)); CDP-DG(22:5(7Z,10Z,13Z,16Z,19Z)/16:0); CL(16:0/22:5(4Z,7Z,10Z,13Z,16Z)/22:5(7Z,10Z,13Z,16Z,19Z)/16:0); Coenzyme A; Cytidine monophosphate; Cytidine triphosphate; Dihydroxyacetone phosphate; Glycerol 3-phosphate; Hydrogen Ion; LPA(16:0/0:0); NAD; NADH; Osbondoyl-CoA; PA(16:0/22:5(4Z,7Z,10Z,13Z,16Z)); PG(16:0/22:5(4Z,7Z,10Z,13Z,16Z)); PGP(16:0/22:5(4Z,7Z,10Z,13Z,16Z)); Palmityl-CoA; Phosphate; Pyrophosphate; Water

Reactions
1. NADH + Dihydroxyacetone phosphate + Hydrogen Ion => NAD + Glycerol 3-phosphate; catalysed by Glycerol-3-phosphate dehydrogenase [NAD(+)], cytoplasmic (GPD1)
2. Palmityl-CoA + Glycerol 3-phosphate => Coenzyme A + LPA(16:0/0:0); catalysed by Glycerol-3-phosphate acyltransferase 1, mitochondrial (GPAM)
3. Osbondoyl-CoA + LPA(16:0/0:0) => Coenzyme A + PA(16:0/22:5(4Z,7Z,10Z,13Z,16Z)); catalysed by 1-acyl-sn-glycerol-3-phosphate acyltransferase epsilon (AGPAT5)
4. PA(16:0/22:5(4Z,7Z,10Z,13Z,16Z)) + Cytidine triphosphate => CDP-DG(16:0/22:5(4Z,7Z,10Z,13Z,16Z)) + Pyrophosphate; catalysed by Phosphatidate cytidylyltransferase 2 (CDS2); EC 2.7.7.41
5. CDP-DG(16:0/22:5(4Z,7Z,10Z,13Z,16Z)) + Glycerol 3-phosphate => Cytidine monophosphate + PGP(16:0/22:5(4Z,7Z,10Z,13Z,16Z)); catalysed by CDP-diacylglycerol--glycerol-3-phosphate 3-phosphatidyltransferase, mitochondrial (PGS1); EC 2.7.8.5
6. Water + PGP(16:0/22:5(4Z,7Z,10Z,13Z,16Z)) => PG(16:0/22:5(4Z,7Z,10Z,13Z,16Z)) + Phosphate; catalysed by Phosphatidylglycerophosphatase and protein-tyrosine phosphatase 1 (PTPMT1)
7. PG(16:0/22:5(4Z,7Z,10Z,13Z,16Z)) + CDP-DG(22:5(7Z,10Z,13Z,16Z,19Z)/16:0) => Cytidine monophosphate + CL(16:0/22:5(4Z,7Z,10Z,13Z,16Z)/22:5(7Z,10Z,13Z,16Z,19Z)/16:0); catalysed by Cardiolipin synthase (CRLS1)

Linked pathways
Glycolysis via Dihydroxyacetone phosphate

References
PMID 16678169, PMID 21173190, PMID 22409430, PMID 18238778, PMID 16460752, PMID 24549054, PMID 7772607, PMID 14702039, PMID 17974005